Organism: Mus musculus
Category: Metabolic

Summary:
A triglyceride (TG, triacylglycerol, TAG, or triacylglyceride) is an ester derived from glycerol and three fatty acids. Triglycerides are the main constituents of body fat in humans and other animals, as well as vegetable fat. They are also present in the blood to enable the bidirectional transference of adipose fat and blood glucose from the liver, and are a major component of human skin oils (Wikipedia). De novo biosynthesis of triglycerides is also known as the phosphatidic acid pathway, and it is mainly associated with the liver and adipose tissue. All membrane-localized enzymes are coloured dark green in the image. First, dihydroxyacetone phosphate (or glycerone phosphate) from glycolysis is used by the cytosolic enzyme glycerol-3-phosphate dehydrogenase [NAD(+)] to synthesize sn-glycerol 3-phosphate. Second, the mitochondrial outer membrane enzyme glycerol-3-phosphate acyltransferase esterifies an acyl-group to the sn-1 position of sn-glycerol 3-phosphate to form 1-acyl-sn-glycerol 3-phosphate (lysophosphatidic acid or LPA). The next three steps are localized to the endoplasmic reticulum membrane. The enzyme 1-acyl-sn-glycerol-3-phosphate acyltransferase converts LPA into phosphatidic acid (1,2-diacyl-sn-glycerol 3-phosphate) by esterifying an acyl-group to the sn-2 position of the glycerol backbone. Next, magnesium-dependent phosphatidate phosphatase catalyzes the conversion of phosphatidic acid into diacylglycerol. Last, the enzyme diacylglycerol O-acyltransferase synthesizes triacylglycerol from diacylglycerol and a fatty acyl-CoA.

Proteins:
Diacylglycerol O-acyltransferase 1 (Dgat1, Q9Z2A7); Glycerol-3-phosphate acyltransferase 1, mitochondrial (Gpam, Q61586); Phosphatidate phosphatase LPIN1 (Lpin1, Q91ZP3); 1-acyl-sn-glycerol-3-phosphate acyltransferase beta (Agpat2, Q8K3K7); Glycerol-3-phosphate dehydrogenase [NAD(+)], cytoplasmic (Gpd1, P13707)

Metabolites:
Coenzyme A; DG(14:0/14:0/0:0); Dihydroxyacetone phosphate; Glycerol 3-phosphate; Hydrogen Ion; LPA(14:0/0:0); NAD; NADH; PA(14:0/14:0); Phosphate; TG(14:0/14:0/18:1(11Z)); Tetradecanoyl-CoA; Water; cis-Vaccenoyl-CoA

Reactions:
1. NADH + Dihydroxyacetone phosphate + Hydrogen Ion => NAD + Glycerol 3-phosphate; catalysed by Glycerol-3-phosphate dehydrogenase [NAD(+)], cytoplasmic (Gpd1)
2. Tetradecanoyl-CoA + Glycerol 3-phosphate => Coenzyme A + LPA(14:0/0:0); catalysed by Glycerol-3-phosphate acyltransferase 1, mitochondrial (Gpam)
3. Transport: LPA(14:0/0:0) [Mitochondrial Outer Membrane] => LPA(14:0/0:0) [Endoplasmic Reticulum Membrane]
4. LPA(14:0/0:0) + Tetradecanoyl-CoA => Coenzyme A + PA(14:0/14:0); catalysed by 1-acyl-sn-glycerol-3-phosphate acyltransferase beta (Agpat2)
5. PA(14:0/14:0) + Water => DG(14:0/14:0/0:0) + Phosphate; catalysed by Phosphatidate phosphatase LPIN1 (Lpin1)
6. DG(14:0/14:0/0:0) + cis-Vaccenoyl-CoA => Coenzyme A + TG(14:0/14:0/18:1(11Z)); catalysed by Diacylglycerol O-acyltransferase 1 (Dgat1)

Linked pathways:
Glycolysis via Dihydroxyacetone phosphate

Pathway: De Novo Triacylglycerol Biosynthesis TG(14:0/14:0/18:1(11Z)) (SMP0063906, PW064916)